BY (cumbof/muODE): L-proline biosynthesis I
Organism: an organism or community that the file does not name
3 reactions and 2 genes.

- ATP + L-Glutamate ⇌ ADP + L-Glutamyl 5-phosphate in the cytosol. ATP:L-glutamate 5-phosphotransferase (EC 2.7.2.11), encoded by CM170637_1_486.
- H+ + NADPH + L-Glutamyl 5-phosphate → Phosphate + NADP + L-Glutamate5-semialdehyde in the cytosol. L-glutamate-5-semialdehyde:NADP+ 5-oxidoreductase (phosphorylating) (EC 1.2.1.41), encoded by CM170637_1_504.
- NADPH + L-Glutamyl 1-phosphate → Phosphate + NADP + L-Glutamate1-semialdehyde in the cytosol. (S)-4-Amino-5-oxopentanoate:NADP+ 5-oxidoreductase (EC 1.2.1.41), encoded by CM170637_1_504.